KBase model GCF_001040945.1: One carbon pool by folate
Organism: Herbaspirillum seropedicae
7 reactions and 5 genes.
The model file names no subsystems; reactions are grouped by the subsystem or pathway that their identifiers have in BiGG, VMH, KEGG or MetaCyc, so a group may be only a fragment of its pathway.

1. 5-methyltetrahydrofolate:NADP+ oxidoreductase (rxn00910_c0), EC 1.5.1.20
   NADP + 5-Methyltetrahydrofolate <=> NADPH + H+ + 5-10-Methylenetetrahydrofolate  (cytosol)
   Genes: metF [ACP92_RS21375]

2. 5,10-methylenetetrahydrofolate:NADP+ oxidoreductase (rxn00907_c0), EC 1.5.1.5
   NADP + 5-10-Methylenetetrahydrofolate <=> NADPH + 5-10-Methenyltetrahydrofolate  (cytosol)
   Genes: folD [ACP92_RS07260]

3. 5,10-Methenyltetrahydrofolate 5-hydrolase(decyclizing) (rxn01211_c0), EC 3.5.4.9
   H2O + 5-10-Methenyltetrahydrofolate <=> H+ + 10-Formyltetrahydrofolate  (cytosol)
   Genes: folD [ACP92_RS07260]

4. 5-methyltetrahydrofolate:NAD+ oxidoreductase (rxn04954_c0), EC 1.5.1.20
   NAD + 5-Methyltetrahydrofolate <=> NADH + H+ + 5-10-Methylenetetrahydrofolate  (cytosol)
   Genes: metF [ACP92_RS21375]

5. 5-Formyltetrahydrofolate cyclo-ligase (ADP-forming) (rxn01653_c0), EC 6.3.3.2
   ATP + 5-Formyltetrahydrofolate => ADP + Phosphate + 5-10-Methenyltetrahydrofolate  (cytosol)
   Genes: ACP92_RS21370

6. 5,6,7,8-Tetrahydrofolate:NADP+ oxidoreductase (rxn00686_c0), EC 1.5.1.3
   NADP + Tetrahydrofolate <=> NADPH + H+ + Dihydrofolate  (cytosol)
   Genes: ACP92_RS21950 or ACP92_RS17225

7. Dihydrofolate:NADP+ oxidoreductase (rxn01602_c0), EC 1.5.1.3
   NADP + Dihydrofolate <=> NADPH + H+ + Folate  (cytosol)
   Genes: ACP92_RS21950 or ACP92_RS17225